Lactobacillus taiwanensis strain 111k (Tjmoutinho/Lactobacillus): Drug metabolism - cytochrome P450
Organism: Lactobacillus taiwanensis
3 reactions and 3 genes.
The model file names no subsystems; reactions are grouped by the subsystem or pathway that their identifiers have in BiGG, VMH, KEGG or MetaCyc, so a group may be only a fragment of its pathway.

- NAD + 4-Hydroxy-5-phenyltetrahydro-1,3-oxazin-2-one <-> NADH + H+ + 5-Phenyl-1,3-oxazinane-2,4-dione in the cytosol. 4-hydroxy-5-phenyltetrahydro-1,3-oxazin-2-one:NAD+ oxidoreductase (EC 1.1.1.1), encoded by 508451_._19_._peg_._1217 or 508451_._19_._peg_._1245 or 508451_._19_._peg_._1949.
- NADH + H+ + Aldophosphamide <-> NAD + Alcophosphamide in the cytosol. alcophosphamide:NAD+ oxidoreductase (EC 1.1.1.1), encoded by 508451_._19_._peg_._1217 or 508451_._19_._peg_._1245 or 508451_._19_._peg_._1949.
- NAD + 2-Phenyl-1,3-propanediol monocarbamate <-> NADH + H+ + 3-Carbamoyl-2-phenylpropionaldehyde in the cytosol. 2-phenyl-1,3-propanediol monocarbamate:NAD+ oxidoreductase (EC 1.1.1.1), encoded by 508451_._19_._peg_._1217 or 508451_._19_._peg_._1245 or 508451_._19_._peg_._1949.